faecalibacterium_taiwanense (brovolia/bacmodel): pyrimidine ribonucleosides salvage I
Organism: Faecalibacterium taiwanense
22 reactions and 1 gene.

1. ATP:cytidine 5'-phosphotransferase (rxn00365_c0), EC 2.7.1.48, 2.7.1.213
   ATP + Cytidine => H+ + ADP + CMP  (cytosol)
   Genes: scaffold5_size311984_29
   KEGG R00513; MetaNetX MNXR97041

2. UTP:cytidine 5'-phosphotransferase (rxn00368_c0), EC 2.7.1.48, 2.7.1.213
   UTP + Cytidine => H+ + UDP + CMP  (cytosol)
   Genes: scaffold5_size311984_29
   KEGG R00516; MetaNetX MNXR105173

3. GTP:cytidine 5'-phosphotransferase (rxn00369_c0), EC 2.7.1.48, 2.7.1.213
   GTP + Cytidine => H+ + GDP + CMP  (cytosol)
   Genes: scaffold5_size311984_29
   KEGG R00517; MetaNetX MNXR97042

4. ITP:cytidine 5'-phosphotransferase (rxn00707_c0), EC 2.7.1.48, 2.7.1.213
   Cytidine + ITP => H+ + CMP + IDP  (cytosol)
   Genes: scaffold5_size311984_29
   KEGG R00962; MetaNetX MNXR100885

5. dATP:cytidine 5'-phosphotransferase (rxn01128_c0), EC 2.7.1.48, 2.7.1.213
   Cytidine + dATP => H+ + CMP + dADP  (cytosol)
   Genes: scaffold5_size311984_29
   KEGG R01548; MetaNetX MNXR97172

6. Cytidine aminohydrolase (rxn01368_c0), EC 3.5.4.5
   H2O + H+ + Cytidine => NH3 + Uridine  (cytosol)
   KEGG R01878; MetaNetX MNXR97039

7. ATP:uridine 5'-phosphotransferase (rxn00709_c0), EC 2.7.1.48, 2.7.1.213
   ATP + Uridine => H+ + ADP + UMP  (cytosol)
   Genes: scaffold5_size311984_29
   KEGG R00964; MetaNetX MNXR105162

8. UTP:uridine 5'-phosphotransferase (rxn00712_c0), EC 2.7.1.48, 2.7.1.213
   UTP + Uridine => H+ + UDP + UMP  (cytosol)
   Genes: scaffold5_size311984_29
   KEGG R00967; MetaNetX MNXR105177

9. GTP:uridine 5'-phosphotransferase (rxn00713_c0), EC 2.7.1.48, 2.7.1.213
   GTP + Uridine => H+ + UMP + GDP  (cytosol)
   Genes: scaffold5_size311984_29
   KEGG R00968; MetaNetX MNXR105163

10. ITP:uridine 5'-phosphotransferase (rxn00715_c0), EC 2.7.1.48, 2.7.1.213
   ITP + Uridine => H+ + UMP + IDP  (cytosol)
   Genes: scaffold5_size311984_29
   KEGG R00970; MetaNetX MNXR105164

11. dATP:uridine 5'-phosphotransferase (rxn01129_c0), EC 2.7.1.48, 2.7.1.213
   Uridine + dATP => H+ + UMP + dADP  (cytosol)
   Genes: scaffold5_size311984_29
   KEGG R01549; MetaNetX MNXR97177

12. dGTP:uridine 5'-phosphotransferase (rxn01370_c0), EC 2.7.1.48, 2.7.1.213
   Uridine + dGTP => H+ + UMP + dGDP  (cytosol)
   Genes: scaffold5_size311984_29
   KEGG R01880; MetaNetX MNXR97351

13. dTTP:uridine 5'-phosphotransferase (rxn01516_c0), EC 2.7.1.48, 2.7.1.213
   Uridine + TTP => H+ + UMP + dTDP  (cytosol)
   Genes: scaffold5_size311984_29
   KEGG R02097; MetaNetX MNXR97811

14. dCTP:uridine 5'-phosphotransferase (rxn01674_c0), EC 2.7.1.48, 2.7.1.213
   Uridine + dCTP => H+ + UMP + dCDP  (cytosol)
   Genes: scaffold5_size311984_29
   KEGG R02327; MetaNetX MNXR97206

15. dUTP:uridine 5'-phosphotransferase (rxn01679_c0), EC 2.7.1.48, 2.7.1.213
   Uridine + dUTP => H+ + UMP + dUDP  (cytosol)
   Genes: scaffold5_size311984_29
   KEGG R02332; MetaNetX MNXR97823

16. dGTP:cytidine 5'-phosphotransferase (rxn01510_c0), EC 2.7.1.48, 2.7.1.213
   Cytidine + dGTP => H+ + CMP + dGDP  (cytosol)
   Genes: scaffold5_size311984_29
   KEGG R02091; MetaNetX MNXR97326

17. dTTP:cytidine 5'-phosphotransferase (rxn01515_c0), EC 2.7.1.48, 2.7.1.213
   Cytidine + TTP => H+ + CMP + dTDP  (cytosol)
   Genes: scaffold5_size311984_29
   KEGG R02096; MetaNetX MNXR97808

18. dCTP:cytidine 5'-phosphotransferase (rxn01705_c0), EC 2.7.1.48, 2.7.1.213
   Cytidine + dCTP => H+ + CMP + dCDP  (cytosol)
   Genes: scaffold5_size311984_29
   KEGG R02371; MetaNetX MNXR97200

19. dUTP:cytidine 5'-phosphotransferase (rxn01706_c0), EC 2.7.1.48, 2.7.1.213
   Cytidine + dUTP => H+ + CMP + dUDP  (cytosol)
   Genes: scaffold5_size311984_29
   KEGG R02372; MetaNetX MNXR97821

20. Deoxycytidine aminohydrolase (rxn01800_c0), EC 3.5.4.5
   H2O + H+ + Deoxycytidine => NH3 + Deoxyuridine  (cytosol)
   KEGG R02485; MetaNetX MNXR97207

21. 5'-deoxy-5-fluorocytidine aminohydrolase (rxn11749_c0), EC 3.5.4.5
   H2O + H+ + 5'-Deoxy-5-fluorocytidine => NH3 + Doxifluridine  (cytosol)
   KEGG R08221; MetaNetX MNXR111785

22. ATP:5-fluorouridine 5'-phosphotransferase (rxn11760_c0), EC 2.7.1.48, 2.7.1.213
   ATP + 5-Fluorouridine => ADP + 5-Fluorouridine monophosphate  (cytosol)
   Genes: scaffold5_size311984_29
   KEGG R08232; MetaNetX MNXR111792